One subsystem of Ltho_smetana (saranicolesousa/S4WC), a genome-scale metabolic model of an organism or community that the file does not name: 57 reactions and 37 genes.
The model file names no subsystems; reactions are grouped by the subsystem or pathway that their identifiers have in BiGG, VMH, KEGG or MetaCyc, so a group may be only a fragment of its pathway.

1. 5-phosphoribosylamine:diphosphate phospho-D-ribosyltransferase (glutamate-amidating) (2.4.2.14)
   L-glutamine zwitterion + H2O + 5-O-phosphonato-alpha-D-ribofuranosyl diphosphate(5-) -> L-glutamate + diphosphate(3-) + 5-phospho-beta-D-ribosylaminium(1-)  (cytosol)
   Genes: XP_002552198.1
   KEGG R01072

2. ATP:sulfate adenylyltransferase (2.7.7.4)
   ATP(4-) + H+ + sulfate <-> 5'-adenylyl sulfate(2-) + diphosphate(3-)  (cytosol)
   Genes: XP_002551874.1
   KEGG R00529

3. ATP:adenylylsulfate 3'-phosphotransferase (2.7.1.25)
   5'-adenylyl sulfate(2-) + ATP(4-) -> ADP(3-) + H+ + 3'-phosphonato-5'-adenylyl sulfate(4-)  (cytosol)
   Genes: XP_002552996.1
   KEGG R00509

4. 2'-Deoxyadenosine 5'-diphosphate:oxidized-thioredoxin 2'-oxidoreductase (1.17.4.1)
   ADP(3-) + reduced thioredoxin -> dADP(3-) + H2O + oxidized thioredoxin  (cytosol)
   Genes: XP_002553141.1 or XP_002551660.1
   KEGG R02017

5. dATP:pyruvate 2-O-phosphotransferase (2.7.1.40)
   dADP(3-) + H+ + phosphonatoenolpyruvate -> dATP(4-) + pyruvate  (cytosol)
   Genes: XP_002552789.1
   KEGG R01138

6. ATP:dADP phosphotransferase (2.7.4.6)
   ATP(4-) + dADP(3-) <-> ADP(3-) + dATP(4-)  (cytosol)
   Genes: XP_002551962.1
   KEGG R01137

7. ATP:adenosine 5'-phosphotransferase (2.7.1.20|2.7.1.74)
   adenosine + ATP(4-) <-> ADP(3-) + AMP(2-) + H+  (cytosol)
   Genes: XP_002553547.1
   KEGG R00185

8. ATP:ADP phosphotransferase (2.7.4.6)
   ADP(3-) [cytosol] + ATP(4-) [mitochondrion] + H+ [mitochondrion] -> ADP(3-) [mitochondrion] + ATP(4-) [cytosol] + H+ [mitochondrion]
   Genes: XP_002551962.1
   KEGG R00124

9. ATP:AMP phosphotransferase (2.7.4.3)
   AMP(2-) + ATP(4-) -> 2 ADP(3-)  (cytosol)
   Genes: XP_002555654.1 or XP_002553922.1
   KEGG R00127

10. ATP:GDP phosphotransferase (2.7.4.6)
   ATP(4-) + GDP(3-) <-> ADP(3-) + GTP(4-)  (cytosol)
   Genes: XP_002551962.1
   KEGG R00330

11. ATP:dGDP phosphotransferase (2.7.4.6)
   ATP(4-) + dGDP(3-) <-> ADP(3-) + dGTP(4-)  (cytosol)
   Genes: XP_002551962.1
   KEGG R01857

12. ATP:IDP phosphotransferase (2.7.4.6)
   ATP(4-) + IDP(3-) <-> ADP(3-) + ITP(4-)  (cytosol)
   Genes: XP_002551962.1
   KEGG R00722

13. ADP phosphohydrolase (3.6.1.5)
   ADP(3-) + H2O -> AMP(2-) + H+ + phosphate  (cytosol)
   Genes: XP_002554762.1
   KEGG R00122

14. AMP aminohydrolase (3.5.4.6|3.5.4.17)
   AMP(2-) + H+ + H2O -> ammonium + IMP(2-)  (cytosol)
   Genes: XP_002556315.1
   KEGG R00181

15. IMP:NAD+ oxidoreductase (1.1.1.205)
   H2O + IMP(2-) + NAD(1-) -> H+ + NADH(2-) + 5'-xanthylate(2-)  (cytosol)
   Genes: XP_002552003.1 or XP_002553826.1
   KEGG R01130

16. Xanthosine-5'-phosphate:ammonia ligase (AMP-forming) (6.3.5.2)
   ATP(4-) + ammonium + 5'-xanthylate(2-) -> AMP(2-) + GMP(2-) + 2 H+ + diphosphate(3-)  (cytosol)
   Genes: XP_002553258.1
   KEGG R01230

17. N6-(1.2-dicarboxyethyl)AMP AMP-lyase (fumarate-forming) (4.3.2.2)
   N(6)-(1,2-dicarboxylatoethyl)-AMP(4-) <-> AMP(2-) + fumarate(2-)  (cytosol)
   Genes: XP_002551603.1
   KEGG R01083

18. 1-(5'-Phosphoribosyl)-5-amino-4-(N-succinocarboxamide)-imidazole AMP-lyase (4.3.2.2)
   (S)-2-[5-Amino-1-(5-phospho-D-ribosyl)imidazole-4-carboxamido]succinate <-> 5-amino-1-(5-phospho-D-ribosyl)imidazole-4-carboxamide(2-) + fumarate(2-)  (cytosol)
   Genes: XP_002551603.1
   KEGG R04559

19. 10-Formyltetrahydrofolate:5'-phosphoribosyl-5-amino-4-imidazolecarboxamide formyltransferase (2.1.2.3)
   10-formyltetrahydrofolate(2-) + 5-amino-1-(5-phospho-D-ribosyl)imidazole-4-carboxamide(2-) <-> 5-formamido-1-(5-phospho-D-ribosyl)imidazole-4-carboxamide(2-) + (6S)-5,6,7,8-tetrahydrofolate  (cytosol)
   Genes: XP_002553866.1
   KEGG R04560

20. IMP 1,2-hydrolase (decyclizing) (2.1.2.3|3.5.4.10)
   5-formamido-1-(5-phospho-D-ribosyl)imidazole-4-carboxamide(2-) <-> H2O + IMP(2-)  (cytosol)
   Genes: XP_002553866.1
   KEGG R01127

21. inosine 5'-monophosphate phosphohydrolase (3.1.3.5), EC 3.1.3.99
   H2O + IMP(2-) -> inosine + phosphate  (cytosol)
   Genes: XP_002555171.1
   KEGG R01126

22. IMP:L-aspartate ligase (GDP-forming) (6.3.4.4)
   L-aspartate + GTP(4-) + IMP(2-) -> N(6)-(1,2-dicarboxylatoethyl)-AMP(4-) + GDP(3-) + 2 H+ + phosphate  (cytosol)
   Genes: XP_002552141.1
   KEGG R01135

23. 2'-Deoxyguanosine 5'-diphosphate:oxidized-thioredoxin 2'-oxidoreductase (1.17.4.1)
   GDP(3-) + reduced thioredoxin -> dGDP(3-) + H2O + oxidized thioredoxin  (cytosol)
   Genes: XP_002553141.1 or XP_002551660.1
   KEGG R02019

24. dGTP:pyruvate 2-O-phosphotransferase (2.7.1.40)
   dGDP(3-) + H+ + phosphonatoenolpyruvate -> dGTP(4-) + pyruvate  (cytosol)
   Genes: XP_002552789.1
   KEGG R01858

25. GDP phosphohydrolase (3.6.1.5|3.6.1.6|3.6.1.42)
   dGDP(3-) + H2O -> dGMP(2-) + H+ + phosphate  (cytosol)
   Genes: XP_002552369.1
   KEGG R00328

26. ATP:dGMP phosphotransferase (2.7.4.8|2.7.4.12)
   ATP(4-) + dGMP(2-) -> ADP(3-) + dGDP(3-)  (cytosol)
   Genes: XP_002555246.1
   KEGG R02090

27. GTP:pyruvate 2-O-phosphotransferase (2.7.1.40)
   GDP(3-) + H+ + phosphonatoenolpyruvate -> GTP(4-) + pyruvate  (cytosol)
   Genes: XP_002552789.1
   KEGG R00430

28. ATP:GMP phosphotransferase (2.7.4.8)
   ATP(4-) + GMP(2-) -> ADP(3-) + GDP(3-)  (cytosol)
   Genes: XP_002555246.1
   KEGG R00332

29. Xanthosine-5'-phosphate:L-glutamine amido-ligase (AMP-forming) (6.3.5.2)
   ATP(4-) + L-glutamine zwitterion + H2O + 5'-xanthylate(2-) -> AMP(2-) + L-glutamate + GMP(2-) + 2 H+ + diphosphate(3-)  (cytosol)
   Genes: XP_002553258.1
   KEGG R01231

30. ITP phosphohydrolase (3.6.1.5)
   H2O + ITP(4-) -> H+ + IDP(3-) + phosphate  (cytosol)
   Genes: XP_002554762.1
   KEGG R00719

31. ATP:dAMP phosphotransferase (2.7.4.3|2.7.4.11)
   ATP(4-) + dAMP(2-) -> ADP(3-) + dADP(3-)  (cytosol)
   Genes: XP_002555654.1 or XP_002553922.1
   KEGG R01547

32. APS:ATP adenylyltransferase (2.7.7.53)
   5'-adenylyl sulfate(2-) + ATP(4-) -> P(1),P(4)-bis(5'-adenosyl) tetraphosphate(4-) + sulfate  (cytosol)
   Genes: XP_002556164.1
   KEGG R01618

33. ADP:ATP adenylyltransferase (2.7.7.53)
   P(1),P(4)-bis(5'-adenosyl) tetraphosphate(4-) + phosphate -> ADP(3-) + ATP(4-) + H+  (cytosol)
   Genes: XP_002556164.1
   KEGG R00126

34. 1-(5-phospho-D-ribosyl)-5-amino-4-imidazolecarboxylate carboxy-lyase (4.1.1.21)
   5-amino-1-(5-phosphonato-D-ribosyl)imidazol-3-ium + ATP(4-) + CO2 + H2O -> 5-amino-1-(5-phosphonato-D-ribosyl)imidazolium-4-carboxylate(2-) + ADP(3-) + 2 H+ + phosphate  (cytosol)
   Genes: XP_002554860.1
   KEGG R04209

35. phosphoribosylaminoimidazole carboxylase (4.1.1.21)
   5-amino-1-(5-phosphonato-D-ribosyl)imidazol-3-ium + CO2 <-> 5-amino-1-(5-phosphonato-D-ribosyl)imidazolium-4-carboxylate(2-) + H+  (cytosol)
   Genes: XP_002554860.1
   KEGG R04209

36. 1-(5-Phosphoribosyl)-5-amino-4-carboxyimidazole:L-aspartate ligase (ADP-forming) (6.3.2.6)
   5-amino-1-(5-phosphonato-D-ribosyl)imidazolium-4-carboxylate(2-) + L-aspartate + ATP(4-) -> (S)-2-[5-Amino-1-(5-phospho-D-ribosyl)imidazole-4-carboxamido]succinate + ADP(3-) + 2 H+ + phosphate  (cytosol)
   Genes: XP_002554180.1
   KEGG R04591

37. ATP diphosphate-lyase (cyclizing; 3'.5'-cyclic-AMP-forming) (4.6.1.1)
   ATP(4-) -> 3',5'-cyclic AMP(1-) + diphosphate(3-)  (cytosol)
   Genes: XP_002551933.1
   KEGG R00089

38. adenosine 3'.5'-phosphate 5'-nucleotidohydrolase (3.1.4.17|3.1.4.53)
   3',5'-cyclic AMP(1-) + H2O -> AMP(2-) + H+  (cytosol)
   Genes: XP_002552769.1
   KEGG R00191

39. phosphoribosylformylglycinamidine cyclo-ligase (6.3.3.1)
   ATP(4-) + 2-formamido-N(1)-(5-phospho-D-ribosyl)acetamidine -> ADP(3-) + 5-amino-1-(5-phosphonato-D-ribosyl)imidazol-3-ium + 2 H+ + phosphate  (cytosol)
   Genes: XP_002554320.1
   KEGG R04208

40. 5-Phospho-D-ribosylamine:glycine ligase (ADP-forming) (6.3.4.13)
   ATP(4-) + glycine zwitterion + 5-phospho-beta-D-ribosylaminium(1-) -> ADP(3-) + N(1)-(5-phospho-D-ribosyl)glycinamide(1-) + H+ + phosphate  (cytosol)
   Genes: XP_002554320.1
   KEGG R04144

41. 10-formyltetrahydrofolate:5'-phosphoribosylglycinamide formyltransferase (2.1.2.2)
   10-formyltetrahydrofolate(2-) + N(1)-(5-phospho-D-ribosyl)glycinamide(1-) -> N(2)-formyl-N(1)-(5-phospho-D-ribosyl)glycinamide(2-) + H+ + (6S)-5,6,7,8-tetrahydrofolate  (cytosol)
   Genes: XP_002555178.1
   KEGG R04325

42. 5'-Phosphoribosylformylglycinamide:L-glutamine amido-ligase (ADP-forming) (6.3.5.3)
   ATP(4-) + N(2)-formyl-N(1)-(5-phospho-D-ribosyl)glycinamide(2-) + L-glutamine zwitterion + H2O -> ADP(3-) + 2-formamido-N(1)-(5-phospho-D-ribosyl)acetamidine + L-glutamate + phosphate  (cytosol)
   Genes: XP_002553289.1
   KEGG R04463

43. P1.P4-bis(5'-adenosyl)-tetraphosphate nucleotidebisphosphohydrolase (3.6.1.41), EC 3.6.1.29
   P(1),P(4)-bis(5'-adenosyl) tetraphosphate(4-) + H2O -> 2 ADP(3-) + 2 H+  (cytosol)
   Genes: XP_002554525.1
   KEGG R00125

44. ATP:AMP phosphotransferase (2.7.4.3)
   AMP(2-) + ATP(4-) -> 2 ADP(3-)  (mitochondrion)
   Genes: XP_002555654.1 or XP_002553922.1
   KEGG R00127

45. Adenosine aminohydrolase (3.5.4.4)
   adenosine + H2O + H+ -> inosine + ammonium  (cytosol)
   Genes: XP_002552059.1
   KEGG R01560

46. Deoxyadenosine:orthophosphate ribosyltransferase (2.4.2.1)
   2'-deoxyadenosine + phosphate -> 2-deoxy-alpha-D-ribose 1-phosphate(2-) + adenine  (cytosol)
   Genes: XP_002555945.1
   KEGG R02557

47. AMP:diphosphate phospho-D-ribosyltransferase (2.4.2.7|2.4.2.8)
   adenine + 5-O-phosphonato-alpha-D-ribofuranosyl diphosphate(5-) -> AMP(2-) + diphosphate(3-)  (cytosol)
   Genes: XP_002555160.1 or XP_002553475.1
   KEGG R00190

48. guanosine:phosphate D-ribosyltransferase (2.4.2.1|2.4.2.15)
   guanosine + phosphate -> guanine + alpha-D-ribose 1-phosphate(2-)  (cytosol)
   Genes: XP_002555945.1
   KEGG R02147

49. GMP:diphosphate 5-phospho-D-ribosyltransferase (2.4.2.7|2.4.2.8|2.4.2.22)
   guanine + 5-O-phosphonato-alpha-D-ribofuranosyl diphosphate(5-) -> GMP(2-) + diphosphate(3-)  (cytosol)
   Genes: XP_002555160.1 or XP_002553475.1
   KEGG R01229

50. Guanine aminohydrolase (3.5.4.3)
   guanine + H2O + H+ -> ammonium + 9H-xanthine  (cytosol)
   Genes: XP_002552145.1
   KEGG R01676

51. Deoxyguanosine:orthophosphate ribosyltransferase (2.4.2.1|2.4.2.4)
   2'-deoxyguanosine + phosphate -> 2-deoxy-alpha-D-ribose 1-phosphate(2-) + guanine  (cytosol)
   Genes: XP_002555945.1
   KEGG R01969

52. (S)-allantoin amidohydrolase (3.5.2.5)
   allantoin + H2O -> allantoate + H+  (cytosol)
   Genes: XP_002554177.1
   KEGG R02425

53. Allantoate amidinohydrolase (3.5.3.4)
   allantoate + H2O -> (-)-ureidoglycolate + Urea  (cytosol)
   Genes: XP_002553486.1
   KEGG R02422

54. (S)-ureidoglycolate urea-lyase (glyoxylate-forming) (4.3.2.3)
   (-)-ureidoglycolate -> glyoxylate + Urea  (cytosol)
   Genes: XP_002553486.1
   KEGG R00776

55. Deoxyadenosine aminohydrolase (3.5.4.4)
   2'-deoxyadenosine + H2O + H+ -> 2'-deoxyinosine + ammonium  (cytosol)
   Genes: XP_002552059.1
   KEGG R02556

56. Deoxyinosine:orthophosphate ribosyltransferase (2.4.2.1|2.4.2.4)
   2'-deoxyinosine + phosphate -> hypoxanthine + 2-deoxy-alpha-D-ribose 1-phosphate(2-)  (cytosol)
   Genes: XP_002555945.1
   KEGG R02748

57. IMP:diphosphate phospho-D-ribosyltransferase (2.4.2.8)
   hypoxanthine + 5-O-phosphonato-alpha-D-ribofuranosyl diphosphate(5-) -> IMP(2-) + diphosphate(3-)  (cytosol)
   Genes: XP_002555160.1 or XP_002553475.1
   KEGG R01132

Genes: XP_002552003.1, XP_002553826.1, XP_002553141.1, XP_002551660.1, XP_002555178.1, XP_002553866.1, XP_002552198.1, XP_002555160.1, XP_002553475.1, XP_002553547.1, XP_002552996.1, XP_002552789.1, XP_002555654.1, XP_002553922.1, XP_002551962.1, XP_002555246.1, XP_002551874.1, XP_002556164.1, XP_002555171.1, XP_002552769.1, XP_002552059.1, XP_002556315.1, XP_002554525.1, XP_002554762.1, XP_002552369.1, XP_002554860.1, XP_002551603.1, XP_002551933.1, XP_002554180.1, XP_002554320.1, XP_002552141.1, XP_002553258.1, XP_002553289.1, XP_002555945.1, XP_002554177.1, XP_002553486.1, XP_002552145.1

Subsystem: Purine metabolism